One subsystem of L_lactis_310 (DriesClose/Validation-PaRMMoSaHN), a genome-scale metabolic model of an organism or community that the file does not name: 18 reactions and 7 genes.

reaction | equation | compartment | EC | gene rule | PMID
(S)-malate hydro-lyase (fumarate-forming) | L-Malate ⇌ H2O + Fumarate | cytosol | 4.2.1.2 | - | -
fumarate reductase | Fumarate + Menaquinol 8 → Succinate + Menaquinone 8 | cytosol | 1.3.5.1 | (MAHDIM_02485 or MAHDIM_07070 or MAHDIM_07075) and MAHDIM_06420 | -
Succinate:CoA ligase (ADP-forming) | ATP + CoA + Succinate ⇌ Phosphate + ADP + Succinyl-CoA | cytosol | 6.2.1.5 | - | -
fumarate reductase complex (i.e. FRD, involved in anaerobic respiration, repressed in aerobic respiration) | Succinate + Ubiquinone-8 → Fumarate + Ubiquinol-8 | cytosol | 1.3.5.1 | - | -
fumarate reductase | Fumarate + 2-Demethylmenaquinol 8 → Succinate + 2-Demethylmenaquinone 8 | cytosol | 1.3.5.1 | (MAHDIM_02485 or MAHDIM_07070 or MAHDIM_07075) and MAHDIM_06420 | -
Succinic dehydrogenase | Succinate + Ubiquinone-6 → Fumarate + Ubiquinol-6 | cytosol | 1.3.5.1 | - | -
succinate dehydrogenase (menaquinol 7:0 proton) | Fumarate [cytosol] + mql7 [extracellular space] ⇌ Succinate [cytosol] + Menaquinone 7 [extracellular space] | several | 1.3.5.1 | (MAHDIM_02485 or MAHDIM_07070 or MAHDIM_07075) and MAHDIM_06420 | -
succinate dehydrogenase (methylmenaquinol 7: 0proton) | Fumarate [cytosol] + methymenaquinol 7 [extracellular space] → Succinate [cytosol] + methylmenaquinone 7 [extracellular space] | several | 1.3.5.1 | (MAHDIM_02485 or MAHDIM_07070 or MAHDIM_07075) and MAHDIM_06420 | -
citrate hydroxymutase | Citrate ⇌ Isocitrate | cytosol | 4.2.1.3, 4.2.1.4 | MAHDIM_03775 | -
isocitrate hydro-lyase (cis-aconitate-forming) | Isocitrate ⇌ H2O + cis-Aconitate | cytosol | 4.2.1.3, 4.2.1.4 | MAHDIM_03775 | -
citrate hydro-lyase (cis-aconitate-forming) | Citrate ⇌ H2O + cis-Aconitate | cytosol | 4.2.1.3, 4.2.1.4 | MAHDIM_03775 | -
isocitrate hydro-lyase (cis-aconitate-forming) | D-threo-Isocitric acid ⇌ H2O + cis-Aconitate | cytosol | 4.2.1.3, 4.2.1.4 | MAHDIM_03775 | -
isocitrate hydro-lyase (cis-aconitate-forming) | D-erythro-Isocitric acid ⇌ H2O + cis-Aconitate | cytosol | 4.2.1.3, 4.2.1.4 | MAHDIM_03775 | -
Itaconate:CoA ligase (ADP-forming) | H+ + ATP + CoA + Itaconate ⇌ Phosphate + ADP + Itaconyl-CoA | cytosol | 6.2.1.5 | - | -
pyruvate ferredoxin oxidoreductase | H+ + CO2 + Acetyl-CoA + 2 Reducedferredoxin ⇌ Pyruvate + CoA + 2 Oxidizedferredoxin | cytosol | 1.2.7.1 | - | -
rxn11735 | ATP + 2-Oxoglutarate + H2CO3 → Phosphate + H+ + ADP + Oxalosuccinate | cytosol | 6.4.1.7 | MAHDIM_03765 or MAHDIM_04640 | -
citrate hydroxymutase | Citrate ⇌ D-threo-Isocitric acid | cytosol | 4.2.1.3, 4.2.1.4 | MAHDIM_03775 | -
citrate hydroxymutase | Citrate ⇌ D-erythro-Isocitric acid | cytosol | 4.2.1.3, 4.2.1.4 | MAHDIM_03775 | -

Subsystem: reductive TCA cycle II